One subsystem of PlantSEED_Cre_mdl_imported_SEED_model (Fxe/biomodels), a genome-scale metabolic model of Chlamydomonas reinhardtii: 32 reactions and 16 genes.
The model file names no subsystems; reactions are grouped by the subsystem or pathway that their identifiers have in BiGG, VMH, KEGG or MetaCyc, so a group may be only a fragment of its pathway.

1. 4 Hydroxycinnamyl aldehyde NADP plus oxidoreductase CoA hydroxycinnamoylating, EC 1.2.1.44
   4-Coumaroyl-CoA + NADPH + H+ ⇌ CoA + p-Coumaraldehyde + NADP  (cytosol_0)
   Genes: Cre12.g497500.t1.2 or Cre12.g497653.t1.1_CDS or Cre12.g497700.t1.2_CDS or Cre12.g497500.t1.2_CDS or Cre12.g497652.t1.1 or Cre12.g497700.t1.2 or Cre12.g497652.t1.1_CDS or Cre12.g497653.t1.1

2. 4-Coumaryl alcohol:NADP+ oxidoreductase, EC 1.1.1.195
   H+ + p-Coumaraldehyde + NADPH ⇌ p-Coumaryl alcohol + NADP  (cytosol_0)
   Genes: Cre03.g207550.t1.2 or Cre03.g207800.t1.2 or Cre03.g207550.t1.2_CDS or Cre03.g207800.t1.2_CDS

3. Caffeate CoA ligase AMP forming, EC 6.2.1.12
   Caffeate + CoA + ATP → H+ + Caffeoyl-CoA + PPi + AMP  (cytosol_0)
   Genes: unknown gene

4. Caffeoyl CoA quinate O 3 4 dihydroxycinnamoyltransferase, EC 2.3.1.133, 2.3.1.99, 3.1.2.-
   Quinate + Caffeoyl-CoA → CoA + Chlorogenate  (cytosol_0)
   Genes: unknown gene

5. RXN-2621, EC 3.1.2.-
   Caffeoyl-CoA + Shikimate → CoA + (3R,4R,5R)-5-{[(2E)-3-(3,4-dihydroxyphenyl)prop-2-enoyl]oxy}-3,4-dihydroxycyclohex-1-ene-1-carboxylate  (cytosol_0)
   Genes: unknown gene

6. trans-Cinnamate:CoA ligase (AMP-forming), EC 6.2.1.-, 6.2.1.12
   ATP + (E)-Cinnamate + CoA → Cinnamoyl-CoA + PPi + AMP + H+  (cytosol_0)
   Genes: unknown gene

7. 4-Coumaroyl-CoA:shikimate O-(hydroxycinnamoyl)transferase, EC 2.3.1.133
   Shikimate + 4-Coumaroyl-CoA → 4-Coumaroylshikimate + CoA  (cytosol_0)
   Genes: unknown gene

8. RXN-2581, EC 1.14.13.36
   H+ + 4-Coumaroylshikimate + NADPH + O2 → H2O + NADP + (3R,4R,5R)-5-{[(2E)-3-(3,4-dihydroxyphenyl)prop-2-enoyl]oxy}-3,4-dihydroxycyclohex-1-ene-1-carboxylate  (cytosol_0)
   Genes: unknown gene

9. coniferyl alcohol:NADP+ oxidoreductase, EC 1.1.1.194, 1.1.1.195
   Coniferol + NADP ⇌ Ferulaldehyde + H+ + NADPH  (cell_Wall_0)
   Genes: Cre03.g207550.t1.2 or Cre03.g207800.t1.2 or Cre03.g207550.t1.2_CDS or Cre03.g207800.t1.2_CDS

10. S Adenosyl L methionine 3 4 dihydroxy trans cinnamate 3 O methyltransferase, EC 2.1.1.68
   Caffeate + S-Adenosyl-L-methionine ⇌ H+ + S-Adenosyl-homocysteine + Ferulate  (cytosol_0)
   Genes: unknown gene

11. S Adenosyl L methionine 3 4 dihydroxy trans cinnamate 3 O methyltransferase, EC 2.1.1.68
   S-Adenosyl-L-methionine + 5-Hydroxyferulate ⇌ S-Adenosyl-homocysteine + H+ + Sinapate  (cytosol_0)
   Genes: unknown gene

12. S adenosyl L methionine 3 4 dihydroxy trans cinnamate 3 O methyltransferase, EC 2.1.1.68
   S-Adenosyl-L-methionine + 5-Hydroxyconiferaldehyde ⇌ S-Adenosyl-homocysteine + Sinapaldehyde + H+  (cytosol_0)
   Genes: unknown gene

13. Sinapyl alcohol:NADP+ oxidoreductase, EC 1.1.1.195
   Sinapaldehyde + H+ + NADPH ⇌ NADP + Sinapyl alcohol  (cytosol_0)
   Genes: Cre03.g207550.t1.2 or Cre03.g207800.t1.2_CDS or Cre03.g207550.t1.2_CDS or Cre03.g207800.t1.2

14. UDPglucose:coniferyl-alcohol 4'-beta-D-glucosyltransferase, EC 2.4.1.111
   Sinapyl alcohol + UDP-glucose ⇌ Syringin + UDP  (cytosol_0)
   Genes: unknown gene

15. sinapoyl aldehyde:NADP oxidoreductase, EC 1.2.1.68
   NADP + Sinapaldehyde + H2O ⇌ Sinapate + NADPH + 2 H+  (cytosol_0)
   Genes: Cre08.g381702.t1.1 or Cre08.g381702.t1.1_CDS or Cre16.g675650.t1.2 or Cre16.g675650.t1.2_CDS

16. Ferulate:CoA ligase (AMP-forming), EC 6.2.1.12, 6.2.1.34
   Ferulate + ATP + CoA → Feruloyl-CoA + AMP + PPi + H+  (cytosol_0)
   Genes: unknown gene

17. Coniferyl aldehyde NADP plus oxidoreductase CoA feruloylating, EC 1.2.1.44
   Ferulaldehyde + NADP + CoA ⇌ NADPH + H+ + Feruloyl-CoA  (cytosol_0)
   Genes: Cre12.g497500.t1.2 or Cre12.g497653.t1.1_CDS or Cre12.g497700.t1.2_CDS or Cre12.g497500.t1.2_CDS or Cre12.g497652.t1.1 or Cre12.g497700.t1.2 or Cre12.g497652.t1.1_CDS or Cre12.g497653.t1.1

18. rxn02554, EC 1.14.13.-
   H+ + NADPH + O2 + Ferulate → NADP + H2O + 5-Hydroxyferulate  (cytosol_0)
   Genes: unknown gene

19. Coniferyl aldehyde:NAD oxidoreductase, EC 1.2.1.68
   H2O + Ferulaldehyde + NAD ⇌ 2 H+ + NADH + Ferulate  (cytosol_0)
   Genes: Cre16.g675650.t1.2_CDS or Cre16.g675650.t1.2 or Cre08.g381702.t1.1_CDS or Cre08.g381702.t1.1

20. Coniferyl aldehyde:NADP oxidoreductase, EC 1.2.1.68
   H2O + NADP + Ferulaldehyde ⇌ 2 H+ + NADPH + Ferulate  (cytosol_0)
   Genes: Cre16.g675650.t1.2_CDS or Cre16.g675650.t1.2 or Cre08.g381702.t1.1_CDS or Cre08.g381702.t1.1

21. rxn02554, EC 1.14.13.-
   Ferulate + O2 + H+ + NADPH → NADP + H2O + 5-Hydroxyferulate  (endoplasmic_Reticulum_0)
   Genes: unknown gene

22. Sinapyl alcohol:NADP+ oxidoreductase, EC 1.1.1.195
   NADPH + H+ + Sinapaldehyde ⇌ NADP + Sinapyl alcohol  (cell_Wall_0)
   Genes: Cre03.g207800.t1.2_CDS or Cre03.g207550.t1.2_CDS or Cre03.g207800.t1.2 or Cre03.g207550.t1.2

23. 4-Coumaryl alcohol:NADP+ oxidoreductase, EC 1.1.1.195
   p-Coumaraldehyde + NADPH + H+ ⇌ NADP + p-Coumaryl alcohol  (cell_Wall_0)
   Genes: Cre03.g207800.t1.2_CDS or Cre03.g207550.t1.2_CDS or Cre03.g207800.t1.2 or Cre03.g207550.t1.2

24. trans 5 O 4 coumaroyl D quinate NADPH oxygen oxidoreductase 3 hydorxylating r0, EC 1.14.13.36
   NADPH + O2 + H+ + p-Coumaroyl quinic acid → Chlorogenate + H2O + NADP  (endoplasmic_Reticulum_0)
   Genes: unknown gene

25. rxn04426, EC 1.14.13.-
   Ferulaldehyde + H+ + O2 + NADPH → 5-Hydroxyconiferaldehyde + H2O + NADP  (endoplasmic_Reticulum_0)
   Genes: unknown gene

26. p-coumaroyl-CoA:quinate hydroxycinnamoyltransferase, EC 2.3.1.133
   4-Coumaroyl-CoA + Quinate → CoA + p-Coumaroyl quinic acid  (cytosol_0)
   Genes: unknown gene

27. trans 5 O 4 coumaroyl D quinate NADPH oxygen oxidoreductase 3 hydorxylating, EC 1.14.13.36
   H+ + p-Coumaroyl quinic acid + NADPH + O2 → H2O + Chlorogenate + NADP  (cytosol_0)
   Genes: unknown gene

28. RXN-2581, EC 1.14.13.36
   NADPH + 4-Coumaroylshikimate + O2 + H+ → NADP + H2O + (3R,4R,5R)-5-{[(2E)-3-(3,4-dihydroxyphenyl)prop-2-enoyl]oxy}-3,4-dihydroxycyclohex-1-ene-1-carboxylate  (endoplasmic_Reticulum_0)
   Genes: unknown gene

29. coniferyl alcohol:NADP+ oxidoreductase, EC 1.1.1.194, 1.1.1.195
   Coniferol + NADP ⇌ H+ + NADPH + Ferulaldehyde  (cytosol_0)
   Genes: Cre03.g207800.t1.2 or Cre03.g207550.t1.2_CDS or Cre03.g207800.t1.2_CDS or Cre03.g207550.t1.2

30. rxn04426, EC 1.14.13.-
   NADPH + Ferulaldehyde + H+ + O2 → NADP + 5-Hydroxyconiferaldehyde + H2O  (cytosol_0)
   Genes: unknown gene

31. UDPglucose:coniferyl-alcohol 4'-beta-D-glucosyltransferase, EC 2.4.1.111
   UDP-glucose + Coniferol ⇌ Coniferin + UDP  (cytosol_0)
   Genes: unknown gene

32. Coniferin beta D glucosidase, EC 3.2.1.126
   H2O + Coniferin → Coniferol + beta-D-Glucose  (cytosol_0)
   Genes: unknown gene

Genes: Cre12.g497500.t1.2, Cre12.g497653.t1.1_CDS, Cre12.g497700.t1.2_CDS, Cre12.g497500.t1.2_CDS, Cre12.g497652.t1.1, Cre12.g497700.t1.2, Cre12.g497652.t1.1_CDS, Cre12.g497653.t1.1, Cre03.g207800.t1.2, Cre03.g207550.t1.2_CDS, Cre03.g207800.t1.2_CDS, Cre03.g207550.t1.2, Cre16.g675650.t1.2_CDS, Cre16.g675650.t1.2, Cre08.g381702.t1.1_CDS, Cre08.g381702.t1.1

Subsystem: Phenylpropanoid biosynthesis